Path2Models BMID000000141154: Isoquinoline alkaloid biosynthesis
Organism: Haemophilus parainfluenzae (strain T3T1)
2 reactions and 3 genes.
The model assigns no subsystems; reactions are grouped by the KEGG pathway of their KEGG reaction, so a group may be only a fragment of its pathway. Arrows are two-way because the pipeline did not curate directions.

reaction | equation | compartment | EC | gene rule | PMID
MNXR32524_i: L-tyrosine:2-oxoglutarate aminotransferase | 2-oxoglutarate + L-tyrosine zwitterion <-> 3-(4-hydroxyphenyl)pyruvate + L-glutamate | intracellular | 2.6.1.1, 2.6.1.5, 2.6.1.57, 2.6.1.9 | PARA_16700 or PARA_13590 or MetaCyc_GH07_1709_MONOMER | -
MNXR14134_i: L-Tyrosine:oxygen oxidoreductase (deaminating) | H(+) + H2O + dioxygen + L-tyrosine zwitterion <-> H(+) + NH4(+) + 3-(4-hydroxyphenyl)pyruvate + hydrogen peroxide | intracellular | 1.4.3.2 | PARA_13590 or PARA_16700 | -